Folate biosynthesis in Escherichia coli Xuzhou21
Subsystem of Path2Models BMID000000142844, a genome-scale metabolic model of Escherichia coli Xuzhou21. It holds 27 reactions and 19 genes.
The model assigns no subsystems; reactions are grouped by the KEGG pathway of their KEGG reaction, so a group may be only a fragment of its pathway. Arrows are two-way because the pipeline did not curate directions.

reaction | equation | compartment | EC | gene rule | PMID
dihydrofolate:NAD+ oxidoreductase | H(+) + NADH(2-) + folate ⇌ dihydrofolate(2-) + NAD(+) | intracellular | 1.5.1.3 | CDCO157_0050 | -
5,6,7,8-tetrahydrofolate:NAD+ oxidoreductase | H(+) + NADH(2-) + dihydrofolate(2-) ⇌ (6S)-5,6,7,8-tetrahydrofolate + NAD(+) | intracellular | 1.5.1.3 | CDCO157_0050 or CDCO157_2149 | -
5,6,7,8-tetrahydrofolate:NAD+ oxidoreductase | 2 H(+) + 2 NADH(2-) + folate ⇌ (6S)-5,6,7,8-tetrahydrofolate + 2 NAD(+) | intracellular | 1.5.1.3 | CDCO157_0050 | -
5,6,7,8-tetrahydrofolate:NADP+ oxidoreductase | H(+) + dihydrofolate(2-) + NADPH ⇌ NADP(+) + (6S)-5,6,7,8-tetrahydrofolate | intracellular | 1.5.1.3 | CDCO157_0050 or CDCO157_2149 | -
dihydrofolate:NADP+ oxidoreductase | H(+) + NADPH + folate ⇌ dihydrofolate(2-) + NADP(+) | intracellular | 1.5.1.3 | CDCO157_0050 | -
7,8-dihydropteroate:L-glutamate ligase (ADP-forming) | H(+) + dihydrofolate(2-) + ADP + phosphate ⇌ ATP + L-glutamate + 7,8-dihydropteroate | intracellular | 6.3.2.12, 6.3.2.17 | CDCO157_2963 | -
2-amino-4-hydroxy-6-hydroxymethyl-7,8-dihydropteridine-diphosphate:4-aminobenzoate 2-amino-4-hydroxydihydropteridine-6-methenyltransferase | 2-Amino-4-hydroxy-6-hydroxymethyl-7,8-dihydropteridine diphosphate + 4-aminobenzoate ⇌ diphosphate(3-) + 7,8-dihydropteroate | intracellular | 2.5.1.15 | CDCO157_3797 | -
2-amino-4-hydroxy-6-hydroxymethyl-7,8-dihydropteridine:4-aminobenzoate 2-amino-4-hydroxydihydropteridine-6-methenyltransferase | H2O + 7,8-dihydropteroate ⇌ 4-aminobenzoate + 2-amino-6-(hydroxymethyl)-7,8-dihydropteridin-4-ol | intracellular | 2.5.1.15 | CDCO157_3797 | -
ATP:2-amino-4-hydroxy-6-hydroxymethyl-7,8-dihydropteridine 6'-pyrophosphotransferase | H(+) + 2-Amino-4-hydroxy-6-hydroxymethyl-7,8-dihydropteridine diphosphate + AMP ⇌ ATP + 2-amino-6-(hydroxymethyl)-7,8-dihydropteridin-4-ol | intracellular | 2.7.6.3 | CDCO157_0144 | -
2-amino-4-hydroxy-6-(D-erythro-1,2,3-trihydroxypropyl)-7,8-dihydropteridine glycolaldehyde-lyase | 7,8-dihydroneopterin ⇌ glycolaldehyde + 2-amino-6-(hydroxymethyl)-7,8-dihydropteridin-4-ol | intracellular | 4.1.2.25 | CDCO157_3682 | -
4-amino-4-deoxychorismate pyruvate-lyase | H(+) + pyruvate + 4-aminobenzoate ⇌ 4-amino-4-deoxychorismate(1-) | intracellular | 4.1.3.38 | CDCO157_1409 | -
chorismate:L-glutamine aminotransferase | chorismate(2-) + L-glutamine zwitterion ⇌ 4-amino-4-deoxychorismate(1-) + L-glutamate | intracellular | 2.6.1.85 | CDCO157_2355 or CDCO157_3952 | -
Tetrahydrofolyl-[Glu](n):L-glutamate gamma-ligase (ADP-forming) | Tetrahydrofolyl-[Glu](n) + ATP + L-glutamate ⇌ Tetrahydrofolyl-[Glu](n) + ADP + phosphate | intracellular | 6.3.2.17 | CDCO157_2963 | -
Tetrahydrofolate:L-glutamate gamma-ligase (ADP-forming) | ATP + (6S)-5,6,7,8-tetrahydrofolate + L-glutamate ⇌ a tetrahydrofolate-glutamate + ADP + phosphate | intracellular | 6.3.2.17 | CDCO157_2963 | -
GTP 8,9-lyase (cyclic pyranopterin monophosphate-forming) | H2O + GTP ⇌ diphosphate(3-) + cyclic pyranopterin monophosphate hydrate | intracellular | 4.1.99.18 | CDCO157_0837 or CDCO157_0839 | -
R09395 | cyclic pyranopterin monophosphate hydrate + 2 a sulfur acceptor ⇌ Molybdopterin | intracellular | - | CDCO157_0840 or CDCO157_0841 | -
5,6,7,8-tetrahydrofolate:NADP+ oxidoreductase | 2 H(+) + 2 NADPH + folate ⇌ 2 NADP(+) + (6S)-5,6,7,8-tetrahydrofolate | intracellular | 1.5.1.3 | CDCO157_0050 | -
7-aminomethyl-7-carbaguanine:NADP+ oxidoreductase | 3 H(+) + 7-cyano-7-deazaguanine + 2 NADPH ⇌ 7-ammoniomethyl-7-deazaguanine + 2 NADP(+) | intracellular | 1.7.1.13 | CDCO157_3409 | -
GTP 8,9-hydrolase | H(+) + H2O + GTP ⇌ Formamidopyrimidine nucleoside triphosphate | intracellular | 3.5.4.16 | CDCO157_2808 | -
formamidopyrimidine nucleoside triphosphate amidohydrolase | H2O + Formamidopyrimidine nucleoside triphosphate ⇌ 2 H(+) + formate + triaminopyrimidine triphosphate | intracellular | 3.5.4.16 | CDCO157_2808 | -
2,5-Diaminopyrimidine nucleoside triphosphate mutase | H(+) + triaminopyrimidine triphosphate ⇌ 2,5-Diamino-6-(5'-triphosphoryl-3',4'-trihydroxy-2'-oxopentyl)- amino-4-oxopyrimidine | intracellular | 3.5.4.16 | CDCO157_2808 | -
2-Amino-4-hydroxy-6-(erythro-1,2,3-trihydroxypropyl) dihydropteridine triphosphate hydrolase | H(+) + H2O + 7,8-dihydroneopterin 3'-triphosphate(4-) ⇌ 2,5-Diamino-6-(5'-triphosphoryl-3',4'-trihydroxy-2'-oxopentyl)- amino-4-oxopyrimidine | intracellular | 3.5.4.16 | CDCO157_2808 | -
7-carboxy-7-carbaguanine:ammonia ligase (ADP-forming) | H(+) + H2O + 7-cyano-7-deazaguanine + ADP + phosphate ⇌ NH4(+) + ATP + 7-carboxy-7-deazaguanine | intracellular | 6.3.4.20 | CDCO157_0486 | -
6-carboxy-5,6,7,8-tetrahydropterin ammonia-lyase | H(+) + 6-carboxy-5,6,7,8-tetrahydropterin ⇌ NH4(+) + 7-carboxy-7-deazaguanine | intracellular | 4.3.99.3 | CDCO157_3389 | -
2-Amino-4-hydroxy-6-(erythro-1,2,3-trihydroxypropyl) dihydropteridine triphosphate phosphohydrolase (alkaline optimum) | 3 H2O + 7,8-dihydroneopterin 3'-triphosphate(4-) ⇌ 2 H(+) + 3 phosphate + 7,8-dihydroneopterin | intracellular | 3.1.3.1 | CDCO157_0421 | -
2-amino-4-hydroxy-6-(erythro-1,2,3-trihydroxypropyl) dihydropteridine triphosphate lyase | H(+) + triphosphate(4-) + 6-pyruvoyl-5,6,7,8-tetrahydropterin ⇌ H(+) + 7,8-dihydroneopterin 3'-triphosphate(4-) | intracellular | 4.2.3.12 | CDCO157_3380 | -
7,8-dihydroneopterin 3'-triphosphate acetaldehyde-lyase (6-carboxy-5,6,7,8-tetrahydropterin and triphosphate-forming) | H(+) + H2O + 7,8-dihydroneopterin 3'-triphosphate(4-) ⇌ 2 H(+) + 6-carboxy-5,6,7,8-tetrahydropterin + triphosphate(4-) + acetaldehyde | intracellular | 4.1.2.50 | CDCO157_3380 | -